Fatty acid degradation - Francisella philomiragia GA01-2801
KEGG pathway fpj00071
Organism: Francisella philomiragia GA01-2801 (Prokaryotes > Bacteria > other Gammaproteobacteria > Francisella)
Projected from a reference pathway through KEGG orthologs, so not all of it need apply to this organism.
Class: Metabolism > Lipid metabolism

beta-Oxidation (module M00087, partly present):
1) Palmitoyl-CoA => trans-Hexadec-2-enoyl-CoA. Palmitoyl-CoA + FAD <=> trans-Hexadec-2-enoyl-CoA + FADH2 (R01279, EC 1.3.99.-). Catalysed by acyl-CoA dehydrogenase: LA02_856.
2) trans-Hexadec-2-enoyl-CoA <=> (S)-3-Hydroxyhexadecanoyl-CoA. Reaction R04738. No gene is listed for this step.
3) (S)-3-Hydroxyhexadecanoyl-CoA <=> 3-Oxopalmitoyl-CoA. (S)-3-Hydroxyhexadecanoyl-CoA + NAD+ <=> 3-Oxopalmitoyl-CoA + NADH + H+ (R04737, EC 1.1.1.35). Catalysed by 3-hydroxyacyl-CoA dehydrogenase: LA02_855.
4) 3-Oxopalmitoyl-CoA <=> Tetradecanoyl-CoA + Acetyl-CoA. Tetradecanoyl-CoA + Acetyl-CoA <=> CoA + 3-Oxopalmitoyl-CoA (R03991, EC 2.3.1.16). Catalysed by acetyl-CoA acyltransferase: LA02_854.
5) Tetradecanoyl-CoA => trans-Tetradec-2-enoyl-CoA. Tetradecanoyl-CoA + FAD <=> trans-Tetradec-2-enoyl-CoA + FADH2 (R03990, EC 1.3.99.-). Catalysed by acyl-CoA dehydrogenase: LA02_856.
6) trans-Tetradec-2-enoyl-CoA <=> (S)-3-Hydroxytetradecanoyl-CoA. Reaction R04740. No gene is listed for this step.
7) (S)-3-Hydroxytetradecanoyl-CoA <=> 3-Oxotetradecanoyl-CoA. (S)-3-Hydroxytetradecanoyl-CoA + NAD+ <=> 3-Oxotetradecanoyl-CoA + NADH (R04739, EC 1.1.1.35). Catalysed by 3-hydroxyacyl-CoA dehydrogenase: LA02_855.
8) 3-Oxotetradecanoyl-CoA <=> Lauroyl-CoA + Acetyl-CoA. Lauroyl-CoA + Acetyl-CoA <=> CoA + 3-Oxotetradecanoyl-CoA (R03858, EC 2.3.1.16). Catalysed by acetyl-CoA acyltransferase: LA02_854.
9) Lauroyl-CoA => 2-trans-Dodecenoyl-CoA. Lauroyl-CoA + FAD <=> 2-trans-Dodecenoyl-CoA + FADH2 (R03857, EC 1.3.99.-). Catalysed by acyl-CoA dehydrogenase: LA02_856.
10) 2-trans-Dodecenoyl-CoA <=> (S)-3-Hydroxydodecanoyl-CoA. Reaction R04170. No gene is listed for this step.
11) (S)-3-Hydroxydodecanoyl-CoA <=> 3-Oxododecanoyl-CoA. (S)-3-Hydroxydodecanoyl-CoA + NAD+ <=> 3-Oxododecanoyl-CoA + NADH + H+ (R04741, EC 1.1.1.35). Catalysed by 3-hydroxyacyl-CoA dehydrogenase: LA02_855.
12) 3-Oxododecanoyl-CoA <=> Decanoyl-CoA + Acetyl-CoA. Decanoyl-CoA + Acetyl-CoA <=> CoA + 3-Oxododecanoyl-CoA (R04742, EC 2.3.1.16). Catalysed by acetyl-CoA acyltransferase: LA02_854.
13) Decanoyl-CoA => trans-Dec-2-enoyl-CoA. Decanoyl-CoA + FAD <=> trans-Dec-2-enoyl-CoA + FADH2 (R04754, EC 1.3.99.-). Catalysed by acyl-CoA dehydrogenase: LA02_856.
14) trans-Dec-2-enoyl-CoA <=> (S)-Hydroxydecanoyl-CoA. Reaction R04744. No gene is listed for this step.
15) (S)-Hydroxydecanoyl-CoA <=> 3-Oxodecanoyl-CoA. (S)-Hydroxydecanoyl-CoA + NAD+ <=> 3-Oxodecanoyl-CoA + NADH + H+ (R04743, EC 1.1.1.35). Catalysed by 3-hydroxyacyl-CoA dehydrogenase: LA02_855.
16) 3-Oxodecanoyl-CoA <=> Octanoyl-CoA + Acetyl-CoA. Octanoyl-CoA + Acetyl-CoA <=> CoA + 3-Oxodecanoyl-CoA (R03778, EC 2.3.1.16). Catalysed by acetyl-CoA acyltransferase: LA02_854.
17) Octanoyl-CoA => trans-Oct-2-enoyl-CoA. Octanoyl-CoA + FAD <=> trans-Oct-2-enoyl-CoA + FADH2 (R03777, EC 1.3.99.-). Catalysed by acyl-CoA dehydrogenase: LA02_856.
18) trans-Oct-2-enoyl-CoA <=> (S)-3-Hydroxyoctanoyl-CoA. Reaction R04746. No gene is listed for this step.
19) (S)-3-Hydroxyoctanoyl-CoA <=> 3-Oxooctanoyl-CoA. (S)-3-Hydroxyoctanoyl-CoA + NAD+ <=> 3-Oxooctanoyl-CoA + NADH + H+ (R04745, EC 1.1.1.35). Catalysed by 3-hydroxyacyl-CoA dehydrogenase: LA02_855.
20) 3-Oxooctanoyl-CoA <=> Hexanoyl-CoA + Acetyl-CoA. Hexanoyl-CoA + Acetyl-CoA <=> CoA + 3-Oxooctanoyl-CoA (R04747, EC 2.3.1.16). Catalysed by acetyl-CoA acyltransferase: LA02_854.
21) Hexanoyl-CoA => trans-Hex-2-enoyl-CoA. Hexanoyl-CoA + FAD <=> trans-Hex-2-enoyl-CoA + FADH2 (R04751, EC 1.3.99.-). Catalysed by acyl-CoA dehydrogenase: LA02_856.
22) trans-Hex-2-enoyl-CoA <=> (S)-Hydroxyhexanoyl-CoA. Reaction R04749. No gene is listed for this step.
23) (S)-Hydroxyhexanoyl-CoA <=> 3-Oxohexanoyl-CoA. (S)-Hydroxyhexanoyl-CoA + NAD+ <=> 3-Oxohexanoyl-CoA + NADH + H+ (R04748, EC 1.1.1.35). Catalysed by 3-hydroxyacyl-CoA dehydrogenase: LA02_855.
24) 3-Oxohexanoyl-CoA <=> Butanoyl-CoA + Acetyl-CoA. Acetyl-CoA + Butanoyl-CoA <=> CoA + 3-Oxohexanoyl-CoA (R01177, EC 2.3.1.16). Catalysed by acetyl-CoA acyltransferase: LA02_854.
25) Butanoyl-CoA => Crotonoyl-CoA. Butanoyl-CoA + FAD <=> FADH2 + Crotonoyl-CoA (R01175, EC 1.3.99.-). Catalysed by acyl-CoA dehydrogenase: LA02_856.
26) Crotonoyl-CoA <=> (S)-3-Hydroxybutanoyl-CoA. Reaction R03026. No gene is listed for this step.
27) (S)-3-Hydroxybutanoyl-CoA <=> Acetoacetyl-CoA. (S)-3-Hydroxybutanoyl-CoA + NAD+ <=> Acetoacetyl-CoA + NADH + H+ (R01975, EC 1.1.1.35). Catalysed by 3-hydroxyacyl-CoA dehydrogenase: LA02_855.
28) Acetoacetyl-CoA <=> Acetyl-CoA. 2 Acetyl-CoA <=> CoA + Acetoacetyl-CoA (R00238, EC 2.3.1.16). Catalysed by acetyl-CoA acyltransferase: LA02_854.

Further reactions:
- Hexadecanoic acid <=> Palmitoyl-CoA. ATP + Hexadecanoic acid + CoA <=> AMP + Palmitoyl-CoA + Diphosphate (R01280, EC 6.2.1.3). Catalysed by long-chain-fatty-acid---CoA ligase: LA02_857, LA02_1090.
- Primary alcohol <=> Aldehyde. Primary alcohol + NAD+ <=> Aldehyde + NADH + H+ (R00623, EC 1.1.1.1). Catalysed by S-(hydroxymethyl)glutathione dehydrogenase / alcohol dehydrogenase: LA02_33.

Modules complete in this genome:
- beta-Oxidation, acyl-CoA synthesis (M00086)
